KBase model GCF_001021385.1: Glyoxylate and dicarboxylate metabolism
Organism: Mycobacterium sp. EPa45
11 reactions and 38 genes.
The model file names no subsystems; reactions are grouped by the subsystem or pathway that their identifiers have in BiGG, VMH, KEGG or MetaCyc, so a group may be only a fragment of its pathway.

1. (R)-Glycerate:NAD+ oxidoreductase (rxn01280_c0), EC 1.1.1.60
   NAD + Glycerate <=> NADH + H+ + Tartronate semialdehyde  (cytosol)
   Genes: AB431_RS00765 and AB431_RS15455

2. hydroxypyruvate aldose-ketose-isomerase (rxn01015_c0), EC 5.3.1.22
   Hydroxypyruvate <=> Tartronate semialdehyde  (cytosol)
   Genes: AB431_RS20375

3. (R)-Glycerate:NADP+ oxidoreductase (rxn01281_c0), EC 1.1.1.60
   NADP + Glycerate <=> NADPH + H+ + Tartronate semialdehyde  (cytosol)
   Genes: AB431_RS00765 and AB431_RS15455

4. isocitrate glyoxylate-lyase (succinate-forming) (rxn00336_c0), EC 4.1.3.1
   Isocitrate <=> Succinate + Glyoxalate  (cytosol)
   Genes: AB431_RS03660 and AB431_RS17415

5. aldehyde dehydrogenase (glyoxylate, NAD) (rxn05734_c0)
   H2O + NAD + Glyoxalate <=> NADH + 2 H+ + Oxalate  (cytosol)
   Genes: AB431_RS09525 and AB431_RS09530 and AB431_RS08050 and AB431_RS21650 and AB431_RS14095 and AB431_RS08855 and AB431_RS03615 and AB431_RS08160 and AB431_RS17305 and AB431_RS24945 and AB431_RS19145 and AB431_RS25820 and AB431_RS24750 and AB431_RS21910 and AB431_RS02245 and AB431_RS23720 and AB431_RS25955 and AB431_RS01340 and AB431_RS01895 and AB431_RS00640 and AB431_RS00720 and AB431_RS16840 and AB431_RS15525

6. hydrogen-peroxide:hydrogen-peroxide oxidoreductase (rxn00006_c0), EC 1.11.1.21, 1.11.1.6
   2 H2O2 => 2 H2O + O2  (cytosol)
   Genes: AB431_RS16210 and AB431_RS27350 and AB431_RS12780 and AB431_RS08425

7. L-Glutamate:ferredoxin oxidoreductase (transaminating) (rxn12822_c0), EC 1.4.7.1
   2 L-Glutamate + 2 Oxidizedferredoxin <=> 2-Oxoglutarate + L-Glutamine + 2 H+ + 2 Reducedferredoxin  (cytosol)
   Genes: AB431_RS13485 and AB431_RS17900

8. Formate:NAD+ oxidoreductase (rxn00371_c0), EC 1.17.1.9, 1.2.1.2
   NAD + Formate => NADH + CO2  (cytosol)
   Genes: AB431_RS20465 or AB431_RS20470

9. 2-Phosphoglycolate phosphohydrolase (rxn00980_c0), EC 3.1.3.18
   H2O + 2-Phosphoglycolate => Phosphate + Glycolate  (cytosol)
   Genes: AB431_RS19065

10. Glycolate:oxygen 2-oxidoreductase (rxn00333_c0), EC 1.1.3.15
   O2 + Glycolate => H2O2 + Glyoxalate  (cytosol)
   Genes: AB431_RS21160

11. glycolaldehyde:NAD+ oxidoreductase (rxn00979_c0), EC 1.2.1.21
   H2O + NAD + Glycolaldehyde => NADH + 2 H+ + Glycolate  (cytosol)